Model Exported from COBRA Toolbox (emilpaulitz/PCM): MetaCyc:urea cycle
Organism: an organism or community that the file does not name
5 reactions and 7 genes.

1. rxn07456 (R07641), EC 6.3.5.5
   2 Adenosine 5-triphosphate + Ammonia + Bicarbonate -> 2 Adenosine 5-diphosphate + Orthophosphate + 2 H+, proton + Carbamoyl phosphate  (chloroplast)
   Genes: ATAre_1_1G36360 or ATAre_1_3G27160 or ATAre_1_3G36590

2. 2-(Nomega-L-arginino)succinate arginine-lyase (fumarate-forming) (R01086), EC 4.3.2.1
   N-(L-Arginino)succinate <-> L-Arginine + 2 H+, proton + Fumarate  (chloroplast)
   Genes: ATAre_1_5G19120

3. L-arginine amidinohydrolase (R00551), EC 3.5.3.1
   H2O, water + L-Arginine <-> L-Ornithine + Urea  (chloroplast)
   Genes: At4g08870
   Note: Imported from aragem model, gpr from Uniprot

4. Carbamoyl-phosphate:L-ornithine carbamoyltransferase (R01398), EC 2.1.3.3
   L-Ornithine + Carbamoyl phosphate <-> Orthophosphate + L-Citrulline  (chloroplast)
   Genes: ATAre_1_1G66460

5. L-Citrulline:L-aspartate ligase (AMP-forming) (R01954), EC 6.3.4.5
   Adenosine 5-triphosphate + Aspartate + L-Citrulline -> Diphosphate, Pyrophosphate + Adenosine 5-monophosphate + N-(L-Arginino)succinate  (chloroplast)
   Genes: ATAre_1_4G31470